SRR9205747.asm1 (Gibbons-Lab/2021_microbiome_course_data): Xylan Metabolism
Organism: an organism or community that the file does not name
5 reactions and 4 genes.
The model file names no subsystems; reactions are grouped by the subsystem or pathway that their identifiers have in BiGG, VMH, KEGG or MetaCyc, so a group may be only a fragment of its pathway.

1. Alpha-glucuronidase, de-branching xylan (GLCURS1)
   H2O + Xylan (4 backbone units, 1 glcur side chain) <=> D-Glucuronate + Xylotetraose  (cytosol)
   Genes: k141_93_80

2. Exo-xylosidase (XYLOS1)
   3 H2O + Xylotetraose <=> 4 D-Xylose  (cytosol)
   Genes: k141_62_90 or k141_86_55

3. Exo-xylosidase (XYLOS2)
   2 H2O + Xylotriose <=> 3 D-Xylose  (cytosol)
   Genes: k141_62_90 or k141_86_55

4. Exo-xylosidase (XYLOS3)
   H2O + Xylobiose <=> 2 D-Xylose  (cytosol)
   Genes: k141_62_90 or k141_86_55

5. Xylanase (endo-acting) (extracellular) (XYLe)
   H2O + Xylan (8 backbone units, 2 glcur side chain) => 2 Xylan (4 backbone units, 1 glcur side chain)  (extracellular space)
   Genes: k141_93_78